Bacillus_thermoamylovorans (opencobra/cobratoolbox): Oxidative phosphorylation
Organism: Caldibacillus thermoamylovorans
4 reactions and 8 genes.

1. inorganic diphosphatase, EC 3.6.1.1
   H2O + Diphosphate => H+ + 2 phosphate  (cytosol)
   Genes: g.239847.CDS.1231

2. cytochrome-c oxidase (2 protons)
   2 H+ + 0.5 O2 + 2 Ferrocytochrome C => H2O + 2 Ferricytochrome c  (cytosol)
   Genes: g.239847.CDS.1866 or g.239847.CDS.1001 or g.239847.CDS.1751 or g.239847.CDS.1738

3. Cytochrome-c reductase (menaquinol 7: 3 protons)
   H+ [cytosol] + 2 Ferricytochrome c [cytosol] + Menaquinol 7 [cytosol] <=> 3 H+ [extracellular space] + 2 Ferrocytochrome C [cytosol] + Menaquinone 7 [cytosol]
   Genes: g.239847.CDS.2351 and g.239847.CDS.2497 and g.239847.CDS.2447

4. cytochrome-c oxidase (H+/e- = 2), EC 1.9.3.1
   6 H+ [cytosol] + 0.5 O2 [cytosol] + 2 Ferrocytochrome C [cytosol] => H2O [cytosol] + 4 H+ [extracellular space] + 2 Ferricytochrome c [cytosol]
   Genes: g.239847.CDS.1738 and g.239847.CDS.1001 and g.239847.CDS.1751 and g.239847.CDS.1866

Genes: g.239847.CDS.1866, g.239847.CDS.1001, g.239847.CDS.1751, g.239847.CDS.1738, g.239847.CDS.2351, g.239847.CDS.2497, g.239847.CDS.2447, g.239847.CDS.1231